One subsystem of 1316411.3 (emmamglass/Bacterial_Pathogens_GENRE_Database), a genome-scale metabolic model of Streptococcus sp. HSISS2: 77 reactions and 92 genes.
The model file names no subsystems; reactions are grouped by the subsystem or pathway that their identifiers have in BiGG, VMH, KEGG or MetaCyc, so a group may be only a fragment of its pathway.
Gene identifiers with a prefix, such as stj:SALIVA_0054, appear to be sequence matches in KEGG and can belong to other species.

1. 5-carboxyamino-1-(5-phospho-D-ribosyl)imidazole carboxymutase, EC 5.4.99.18
   5'-Phosphoribosyl-4-carboxy-5-aminoimidazole -> H+ + 5-phosphoribosyl-5-carboxyaminoimidazole  (cytosol)
   Genes: stj:SALIVA_0054

2. AMP polynucleotidylexotransferase, EC 2.7.7.19, 2.7.7.48, 2.7.7.6
   PPi -> ATP  (cytosol)
   Genes: seqi:A6J79_02250 or ste:STER_0192 or ssr:SALIVB_2005 or stf:Ssal_00110 or stf:Ssal_00637 or stc:str1908 or coo:CCU_27490

3. Gtp:Rna Guanylyltransferase (Dna-Directed), EC 2.7.7.48, 2.7.7.6
   PPi -> GTP  (cytosol)
   Genes: seqi:A6J79_02250 or ste:STER_0192 or ssr:SALIVB_2005 or stf:Ssal_00110 or stf:Ssal_00637 or stc:str1908 or coo:CCU_27490

4. Adenylate Cyclase, Nucleus, EC 4.6.1.1
   ATP -> cAMP + PPi + H+  (cytosol)
   Genes: lfs:HFV01_24045 or ter:Tery_3412 or rhl:LPU83_pLPU83d0820 or len:LEP3755_10520

5. Adenosine 3',5'-Phosphate 5'-Nucleotidohydrolase, Nucleus, EC 3.1.4.17, 3.1.4.53
   H2O + cAMP -> AMP + H+  (cytosol)
   Genes: ccoh:SAMEA4530647_0482

6. Guanylate Cyclase, Nucleus, EC 4.6.1.1, 4.6.1.2
   GTP -> cGMP + PPi + H+  (cytosol)
   Genes: lfs:HFV01_24045 or ter:Tery_3412 or rhl:LPU83_pLPU83d0820 or len:LEP3755_10520

7. Deoxyadenosine 5'-Triphosphate:Dna Deoxynucleotidyltransferase (Dna-Directed), EC 2.7.7.7
   PPi -> dATP  (cytosol)
   Genes: stc:str1174 or stf:Ssal_02107 or stf:Ssal_01672 or rca:Rcas_1545 or stj:SALIVA_0086 or ssr:SALIVB_1312 or seqi:A6J79_00730 or ssah:HSISS4_01668 or sphd:HY78_02190 or stf:Ssal_01390 or stj:SALIVA_0890 or phx:KGNDJEFE_01792 or mkc:kam1_690 or ssah:HSISS4_00809

8. dATP:pyruvate 2-O-phosphotransferase, EC 2.7.1.40
   Phosphoenolpyruvate + H+ + dADP <-> Pyruvate + dATP  (cytosol)
   Genes: ssr:SALIVB_1191

9. GTP:pyruvate 2-O-phosphotransferase, EC 2.7.1.40
   GDP + Phosphoenolpyruvate + H+ <-> Pyruvate + GTP  (cytosol)
   Genes: ssr:SALIVB_1191

10. dATP:pyruvate O2-phosphotransferase, EC 2.7.1.40
   Phosphoenolpyruvate + H+ + dGDP <-> Pyruvate + dGTP  (cytosol)
   Genes: ssr:SALIVB_1191

11. 2'-Deoxyguanosine 5'-triphosphate diphosphohydrolase, EC 3.6.1.-, 3.6.1.19
   H2O + dGTP -> PPi + 2 H+ + dGMP  (cytosol)
   Genes: strs:SSAL8618_01610 or htq:FRZ44_51300 or ntr:B0W44_04475

12. 2'-Deoxyguanosine 5'-monophosphate phosphohydrolase, EC 3.1.3.5
   dGMP + H2O -> Deoxyguanosine + Phosphate  (cytosol)
   Genes: paee:R70331_06225 or seqi:A6J79_08225 or llm:llmg_0192 or bih:BIP78_1623

13. Dgmp Phosphotransferase, EC 2.7.4.12, 2.7.4.8
   ATP + H+ + dGMP <-> ADP + dGDP  (cytosol)
   Genes: ssr:SALIVB_0578

14. 2'-Deoxyguanosine 5'-diphosphate:oxidized-thioredoxin, EC 1.17.4.1
   GDP + trdrd <-> dGDP + H2O + trdox  (cytosol)
   Genes: abi:Aboo_1160 or stf:Ssal_01369 or saf:SULAZ_0115 or jpo:G7058_09485 or seqi:A6J79_06865

15. Dgdp Phosphotransferase, EC 2.7.4.6
   ATP + dGDP <-> ADP + dGTP  (cytosol)
   Genes: strs:SSAL8618_05765

16. 2'-Deoxyadenosine 5'-diphosphate:oxidized-thioredoxin, EC 1.17.4.1
   ADP + trdrd <-> dADP + H2O + trdox  (cytosol)
   Genes: abi:Aboo_1160 or stf:Ssal_01369 or saf:SULAZ_0115 or jpo:G7058_09485 or seqi:A6J79_06865

17. Atp:Damp Phosphotransferase, EC 2.7.4.11, 2.7.4.3
   dAMP + ATP + H+ <-> ADP + dADP  (cytosol)
   Genes: ssah:HSISS4_01802

18. Dadp Phosphotransferase, EC 2.7.4.6
   ATP + dADP <-> ADP + dATP  (cytosol)
   Genes: strs:SSAL8618_05765

19. Deoxyguanosine 5'-Triphosphate:Dna Deoxynucleotidyltransferase (Dna-Directed), EC 2.7.7.7
   PPi -> dGTP  (cytosol)
   Genes: stc:str1174 or stf:Ssal_02107 or stf:Ssal_01672 or rca:Rcas_1545 or stj:SALIVA_0086 or ssr:SALIVB_1312 or seqi:A6J79_00730 or ssah:HSISS4_01668 or sphd:HY78_02190 or stf:Ssal_01390 or stj:SALIVA_0890 or phx:KGNDJEFE_01792 or mkc:kam1_690 or ssah:HSISS4_00809

20. Glutamine Ribosylpyrophosphate 5-Phosphate Amidotransferase, EC 2.4.2.14
   L-Glutamine + H2O + PRPP -> L-Glutamate + 5-Phosphoribosylamine + PPi + H+  (cytosol)
   Genes: ssr:SALIVB_0044

21. Phosphoribosylglycinamide Synthetase, EC 6.3.4.13
   ATP + Glycine + 5-Phosphoribosylamine -> ADP + Phosphate + H+ + GAR  (cytosol)
   Genes: seqi:A6J79_03185

22. Phosphoribosylglycinamide Formyltransferase, EC 2.1.2.2
   10-Formyltetrahydrofolate + GAR <-> H+ + Tetrahydrofolate + N-Formyl-GAR  (cytosol)
   Genes: ssr:SALIVB_0047

23. 10-Formyltetrahydrofolate:5'-phosphoribosyl-5-amino-4-, EC 2.1.2.3
   10-Formyltetrahydrofolate + AICAR <-> Tetrahydrofolate + FAICAR  (cytosol)
   Genes: stf:Ssal_02136 or ssr:SALIVB_0049

24. IMP 1,2-hydrolase (decyclizing), EC 2.1.2.3, 3.5.4.10
   FAICAR -> IMP + H2O  (cytosol)
   Genes: stf:Ssal_02136 or ssr:SALIVB_0049

25. 5'-AMP nucleotidase, EC 3.1.3.5, 3.1.3.99
   H2O + IMP <-> Inosine + Phosphate  (cytosol)
   Genes: paee:R70331_06225 or seqi:A6J79_08225 or llm:llmg_0192 or bih:BIP78_1623

26. Adenosine Deaminase, EC 3.5.4.4
   H2O + H+ + Adenosine <-> NH3 + Inosine  (cytosol)
   Genes: ssr:SALIVB_0834 or strs:SSAL8618_06215

27. ADENYLOSUCCINATE-SYNTHASE-RXN, EC 6.3.4.4
   L-Aspartate + GTP + IMP -> Adenylosuccinate + Phosphate + GDP + 2 H+  (cytosol)
   Genes: ssr:SALIVB_2067 or sga:GALLO_2134

28. 6-N-(1,2-dicarboxyethyl)AMP AMP-lyase, EC 4.3.2.2
   Adenylosuccinate <-> AMP + Fumarate  (cytosol)
   Genes: stc:str0045

29. 6-N-(1,2-Dicarboxyethyl)Amp Amp-Lyase, EC 4.3.2.2
   SAICAR <-> Fumarate + AICAR  (cytosol)
   Genes: stc:str0045

30. IMP dehydrogenase, EC 1.1.1.205
   H2O + NAD + IMP <-> NADH + H+ + XMP  (cytosol)
   Genes: mpl:Mpal_2060

31. Gmp Synthetase, EC 6.3.4.1, 6.3.5.2
   XMP + ATP + NH3 -> PPi + AMP + 3 H+ + GMP  (cytosol)
   Genes: ssr:SALIVB_0944 or ssr:SALIVB_0915 or stf:Ssal_01003

32. 5'-AMP nucleotidase, EC 3.1.3.5
   H2O + GMP <-> Guanosine + Phosphate  (cytosol)
   Genes: paee:R70331_06225 or seqi:A6J79_08225 or llm:llmg_0192 or bih:BIP78_1623

33. Guanylate Kinase, EC 2.7.4.8
   ATP + H+ + GMP <-> ADP + GDP  (cytosol)
   Genes: ssr:SALIVB_0578

34. GMP synthase, EC 6.3.5.2
   H2O + ATP + L-Glutamine + XMP -> PPi + AMP + L-Glutamate + 3 H+ + GMP  (cytosol)
   Genes: ssr:SALIVB_0944 or ssr:SALIVB_0915 or stf:Ssal_01003

35. Xanthosine 5'-Phosphate Phosphohydrolase, EC 3.1.3.5
   H2O + XMP -> Xanthosine + Phosphate  (cytosol)
   Genes: paee:R70331_06225 or seqi:A6J79_08225 or llm:llmg_0192 or bih:BIP78_1623

36. Phosphoribosylformylglycinamidine Synthase, EC 6.3.5.3
   H2O + ATP + L-Glutamine + N-Formyl-GAR -> 5'-Phosphoribosylformylglycinamidine + ADP + Phosphate + L-Glutamate + H+  (cytosol)
   Genes: ssr:SALIVB_0043

37. Phosphoribosylformylglycinamidine Cyclo-Ligase, EC 6.3.3.1
   ATP + 5'-Phosphoribosylformylglycinamidine <-> ADP + Phosphate + H+ + AIR  (cytosol)
   Genes: ssr:SALIVB_0046

38. 5-Amino-1-(5-Phospho-D-Ribosyl)Imidazole:Carbon-Dioxide Ligase (Adp-Forming), EC 6.3.4.18
   AIR + ATP + H2CO3 -> 5-phosphoribosyl-5-carboxyaminoimidazole + ADP + Phosphate + 2 H+  (cytosol)
   Genes: strs:SSAL8618_00260

39. Sulfate Adenylyltransferase, EC 2.7.7.4
   APS + PPi -> Sulfate + ATP  (cytosol)
   Genes: anc:GBB76_10480 or bob:GN304_01215 or brc:BCCGELA001_32535 or gur:Gura_3828 or bvl:BF3285c1_0489 or gao:A2G06_08380

40. Adenylylsulfate Kinase, EC 2.7.1.25
   ATP + APS <-> 3-phosphoadenylylsulfate + ADP + H+  (cytosol)
   Genes: anc:GBB76_10480 or bob:GN304_01215 or brc:BCCGELA001_32535 or gur:Gura_3828 or bvl:BF3285c1_0489

41. 3.6.4.9-RXN, EC 3.6.1.15, 3.6.1.3, 3.6.1.5
   H2O + ATP -> ADP + Phosphate + H+  (cytosol)
   Genes: ssah:HSISS4_00989 or tbi:Tbis_2120 or oci:FEZ18_08490 or gsa:FOC50_02905 or seqi:A6J79_00580 or chg:AXF12_06605 or dga:DEGR_38300 or saf:SULAZ_1426

42. Adenylokinase, EC 2.7.4.3
   ATP + AMP + H+ <-> 2 ADP  (cytosol)
   Genes: ssah:HSISS4_01802

43. 5'-Nucleotidase, EC 3.1.3.5
   H2O + AMP -> Adenosine + Phosphate  (cytosol)
   Genes: paee:R70331_06225 or seqi:A6J79_08225 or llm:llmg_0192 or bih:BIP78_1623

44. Purine Nucleoside Phosphorylase, EC 2.4.2.1
   Phosphate + Adenosine <-> Adenine + Ribose 1-phosphate  (cytosol)
   Genes: stf:Ssal_01032 or ssr:SALIVB_0942

45. Deoxyadenosine:orthophosphate ribosyltransferase, EC 2.4.2.1
   Adenine + deoxyribose-1-phosphate -> Phosphate + Deoxyadenosine  (cytosol)
   Genes: stf:Ssal_01032 or ssr:SALIVB_0942

46. Deoxyadenosine Aminohydrolase, EC 3.5.4.4
   H2O + H+ + Deoxyadenosine <-> Deoxyinosine + NH3  (cytosol)
   Genes: ssr:SALIVB_0834 or strs:SSAL8618_06215

47. ADENPRIBOSYLTRAN-RXN, EC 2.4.2.7, 2.4.2.8
   PRPP + Adenine -> PPi + AMP + H+  (cytosol)
   Genes: syf:Synpcc7942_2454 or stj:SALIVA_0866

48. Inosine:Phosphate Alpha-D-Ribosyltransferase, EC 2.4.2.1, 2.4.2.15
   HYXN + Ribose 1-phosphate -> Phosphate + Inosine  (cytosol)
   Genes: stf:Ssal_01032 or ssr:SALIVB_0942

49. Xanthosine:Orthophosphate Ribosyltransferase, EC 2.4.2.-, 2.4.2.1
   XAN + Ribose 1-phosphate -> Phosphate + Xanthosine  (cytosol)
   Genes: stf:Ssal_01032 or ssr:SALIVB_0942

50. Purine Nucleoside Phosphorylase, EC 2.4.2.1, 2.4.2.15
   Guanine + Ribose 1-phosphate -> Phosphate + Guanosine  (cytosol)
   Genes: stf:Ssal_01032 or ssr:SALIVB_0942

51. 2'-Deoxyadenosine 5'-monophosphate phosphohydrolase, EC 3.1.3.5
   H2O + dAMP -> Deoxyadenosine + Phosphate  (cytosol)
   Genes: paee:R70331_06225 or seqi:A6J79_08225 or llm:llmg_0192 or bih:BIP78_1623

52. Polyribonucleotide:Phosphate Guanylyltransferase, EC 2.7.7.8
   Phosphate -> GDP  (cytosol)
   Genes: strs:SSAL8618_00560 or sdq:SDSE167_0266

53. Polyribonucleotide:Phosphate Adenylyltransferase, EC 2.7.7.8
   Phosphate -> ADP  (cytosol)
   Genes: strs:SSAL8618_00560 or sdq:SDSE167_0266

54. Adp-Ribose Pyrophosphatase, EC 3.6.1.-, 3.6.1.13, 3.6.1.21
   ADPribose + H2O -> AMP + 2 H+ + ribose-5-phosphate  (cytosol)
   Genes: stf:Ssal_01599 or pbor:BSF38_04578

55. Gtp Diphosphokinase, EC 2.7.6.5
   ATP + GTP <-> Guanosine 5'-triphosphate,3'-diphosphate + AMP + 2 H+  (cytosol)
   Genes: ssr:SALIVB_0562 or ssr:SALIVB_0431 or lai:LAC30SC_07970 or strs:SSAL8618_01135

56. Guanosine-5'-Triphosphate,3'-Diphosphate Pyrophosphatase, EC 3.6.1.11, 3.6.1.40
   H2O + Guanosine 5'-triphosphate,3'-diphosphate -> Phosphate + H+ + Guanosine 3',5'-bis(diphosphate)  (cytosol)
   Genes: tav:G4V39_10830

57. Guanosine-3',5'-bis(diphosphate) 3'-pyrophosphohydrolase, EC 3.1.7.2
   Guanosine 3',5'-bis(diphosphate) + H2O -> PPi + GDP  (cytosol)
   Genes: strs:SSAL8618_01135

58. 2',3'-Cyclic GMP 3'-nucleotidohydrolase, EC 3.1.4.16
   2',3'-Cyclic GMP + H2O <-> Gp + H+  (cytosol)
   Genes: seqi:A6J79_08225 or seqi:A6J79_03745

59. 3'-nucleotidase (GMP), EC 3.1.3.6
   H2O + Gp -> Phosphate + Guanosine  (cytosol)
   Genes: seqi:A6J79_08225 or seqi:A6J79_03745

60. 2',3'-Cyclic AMP 3'-nucleotidohydrolase, EC 3.1.4.16
   2',3'-Cyclic AMP + H2O <-> 3'-AMP + H+  (cytosol)
   Genes: seqi:A6J79_08225 or seqi:A6J79_03745

61. 3'-Adenosine monophosphate phosphohydrolase, EC 3.1.3.6
   H2O + 3'-AMP -> Phosphate + Adenosine  (cytosol)
   Genes: seqi:A6J79_08225 or seqi:A6J79_03745

62. Deoxyguanosine:orthophosphate ribosyltransferase, EC 2.4.2.1, 2.4.2.4
   Guanine + deoxyribose-1-phosphate -> Phosphate + Deoxyguanosine  (cytosol)
   Genes: stf:Ssal_01032 or ssr:SALIVB_0942

63. Deoxyinosine:orthophosphate ribosyltransferase, EC 2.4.2.1, 2.4.2.4
   HYXN + deoxyribose-1-phosphate -> Phosphate + Deoxyinosine  (cytosol)
   Genes: stf:Ssal_01032 or ssr:SALIVB_0942

64. APS:ATP adenylyltransferase, EC 2.7.7.53
   ATP + APS -> AppppA + Sulfate + H+  (cytosol)
   Genes: cef:CE0265

65. ADP:ATP adenylyltransferase, EC 2.7.7.53
   ATP + ADP -> Phosphate + H+ + AppppA  (cytosol)
   Genes: cef:CE0265

66. Phosphoribosylaminoimidazole-Succinocarboxamide Synthetase, EC 6.3.2.6
   ATP + L-Aspartate + 5'-Phosphoribosyl-4-carboxy-5-aminoimidazole -> SAICAR + ADP + Phosphate + 2 H+  (cytosol)
   Genes: ssr:SALIVB_0042

67. XTP pyrophosphohydrolase, EC 3.6.1.-, 3.6.1.19, 3.6.1.66
   XTP + H2O -> PPi + 2 H+ + XMP  (cytosol)
   Genes: strs:SSAL8618_01610 or htq:FRZ44_51300 or ntr:B0W44_04475

68. GTP diphosphohydrolase (diphosphate-forming), EC 3.6.1.19, 3.6.1.8
   H2O + GTP -> PPi + 2 H+ + GMP  (cytosol)
   Genes: strs:SSAL8618_01610 or htq:FRZ44_51300 or ntr:B0W44_04475

69. Xmp:Pyrophosphate Phosphoribosyltransferase, EC 2.4.2.22, 2.4.2.8
   PRPP + XAN -> PPi + H+ + XMP  (cytosol)
   Genes: stf:Ssal_00834 or pchi:PC41400_10305

70. Diphosphate 5-Phospho-Alpha-D-Ribosyltransferase, EC 2.4.2.22, 2.4.2.7, 2.4.2.8
   PRPP + Guanine -> PPi + H+ + GMP  (cytosol)
   Genes: stf:Ssal_00834 or syf:Synpcc7942_2454 or pchi:PC41400_10305 or stj:SALIVA_0866

71. ATP:IDP phosphotransferase, EC 2.7.4.6
   ATP + IDP <-> ADP + ITP  (cytosol)
   Genes: strs:SSAL8618_05765

72. Inosine 5'-triphosphate pyrophosphohydrolase, EC 3.6.1.-, 3.6.1.19, 3.6.1.8
   H2O + ITP -> PPi + 2 H+ + IMP  (cytosol)
   Genes: strs:SSAL8618_01610 or htq:FRZ44_51300 or ntr:B0W44_04475

73. ATP:ADP phosphatransferase
   ->
   Genes: strs:SSAL8618_05765 Closed in the default model.

74. Gdp Phosphotransferase, EC 2.7.4.6
   ATP + GDP <-> ADP + GTP  (cytosol)
   Genes: strs:SSAL8618_05765

75. Atp:Didp Phosphotransferase, EC 2.7.4.6
   dIDP + ATP <-> dITP + ADP  (cytosol)
   Genes: strs:SSAL8618_05765

76. 2'-Deoxyinosine-5'-triphosphate pyrophosphohydrolase, EC 3.6.1.-, 3.6.1.19
   dITP + H2O -> dIMP + PPi + 2 H+  (cytosol)
   Genes: strs:SSAL8618_01610 or htq:FRZ44_51300 or ntr:B0W44_04475

77. 1-(5'-Phosphoribosyl)-5-Amino-4-Imidazolecarboxamide:Pyrophosphate Phosphoribosyltransferase, EC 2.4.2.7
   5-Amino-4-imidazolecarboxyamide + PRPP -> AICAR + PPi + H+  (cytosol)
   Genes: syf:Synpcc7942_2454 or stj:SALIVA_0866

Genes: stj:SALIVA_0054, seqi:A6J79_02250, ste:STER_0192, ssr:SALIVB_2005, stf:Ssal_00110, stf:Ssal_00637, stc:str1908, coo:CCU_27490, lfs:HFV01_24045, ter:Tery_3412, rhl:LPU83_pLPU83d0820, len:LEP3755_10520, stc:str1174, stf:Ssal_02107, stf:Ssal_01672, rca:Rcas_1545, stj:SALIVA_0086, ssr:SALIVB_1312, seqi:A6J79_00730, ssah:HSISS4_01668, sphd:HY78_02190, stf:Ssal_01390, stj:SALIVA_0890, phx:KGNDJEFE_01792, mkc:kam1_690, ssah:HSISS4_00809, ssr:SALIVB_0044, anc:GBB76_10480, bob:GN304_01215, brc:BCCGELA001_32535, gur:Gura_3828, bvl:BF3285c1_0489, gao:A2G06_08380, ssr:SALIVB_0944, ssr:SALIVB_0915, stf:Ssal_01003, stf:Ssal_02136, ssr:SALIVB_0049, abi:Aboo_1160, stf:Ssal_01369, saf:SULAZ_0115, jpo:G7058_09485, seqi:A6J79_06865, ssah:HSISS4_00989, tbi:Tbis_2120, oci:FEZ18_08490, gsa:FOC50_02905, seqi:A6J79_00580, chg:AXF12_06605, dga:DEGR_38300, saf:SULAZ_1426, ssah:HSISS4_01802, paee:R70331_06225, seqi:A6J79_08225, llm:llmg_0192, bih:BIP78_1623, ssr:SALIVB_2067, sga:GALLO_2134, ccoh:SAMEA4530647_0482, ssr:SALIVB_0834, strs:SSAL8618_06215, strs:SSAL8618_00260, strs:SSAL8618_00560, sdq:SDSE167_0266, stf:Ssal_01599, pbor:BSF38_04578, ssr:SALIVB_0562, ssr:SALIVB_0431, lai:LAC30SC_07970, strs:SSAL8618_01135, ssr:SALIVB_0047, seqi:A6J79_03745, stf:Ssal_01032, ssr:SALIVB_0942, cef:CE0265, mpl:Mpal_2060, ssr:SALIVB_0042, ssr:SALIVB_1191, strs:SSAL8618_01610, htq:FRZ44_51300, ntr:B0W44_04475, stf:Ssal_00834, pchi:PC41400_10305, syf:Synpcc7942_2454, stj:SALIVA_0866, ssr:SALIVB_0043, ssr:SALIVB_0046, strs:SSAL8618_05765, seqi:A6J79_03185, stc:str0045, ssr:SALIVB_0578, tav:G4V39_10830

Subsystem: Purine metabolism